P2_G9 (Mvgnu/glyclact): Nucleotide Metabolism
Organism: an organism or community that the file does not name
6 reactions and 2 genes.
The model file names no subsystems; reactions are grouped by the subsystem or pathway that their identifiers have in BiGG, VMH, KEGG or MetaCyc, so a group may be only a fragment of its pathway.

1. CTP synthase  NH3 (CTPS1), EC 6.3.4.2
   ATP + Ammonium + UTP -> ADP + CTP + 2 H+ + Phosphate  (cytosol)
   Genes: KEHDBFFF_00855
   Rhea 16597, 16598; KEGG R00571; MetaNetX MNXR96944

2. Deoxyribokinase (DRBK_1)
   ATP + Deoxyribose -> 2-Deoxy-D-ribose 5-phosphate + ADP + H+  (cytosol)

3. Deoxyuridine phosphorylase (DURIPP_1)
   Deoxyuridine + Phosphate <-> 2-Deoxy-D-ribose 1-phosphate + Uracil  (cytosol)

4. Purine-nucleoside phosphorylase (Deoxyadenosine) (PUNP2_1)
   Deoxyadenosine + Phosphate <-> 2-Deoxy-D-ribose 1-phosphate + Adenine  (cytosol)

5. Purine-nucleoside phosphorylase (Deoxyinosine) (PUNP6_1)
   Deoxyinosine + Phosphate <-> 2-Deoxy-D-ribose 1-phosphate + Hypoxanthine  (cytosol)

6. 5-Methylcytosine aminohydrolase (MCSNAH), EC 3.5.4.1
   5-Methylcytosine + H2O + H+ -> Ammonium + Thymine  (cytosol)
   Genes: KEHDBFFF_03937
   Rhea 30759, 30760; KEGG R01411; MetaNetX MNXR101425

Genes: KEHDBFFF_00855, KEHDBFFF_03937